De Novo Triacylglycerol Biosynthesis TG(18:1(11Z)/18:4(6Z,9Z,12Z,15Z)/22:5(4Z,7Z,10Z,13Z,16Z)) (SMP0090237, PW091257)

Organism: Rattus norvegicus
Category: Metabolic

Description
A triglyceride (TG, triacylglycerol, TAG, or triacylglyceride) is an ester derived from glycerol and three fatty acids. Triglycerides are the main constituents of body fat in humans and other animals, as well as vegetable fat. They are also present in the blood to enable the bidirectional transference of adipose fat and blood glucose from the liver, and are a major component of human skin oils (Wikipedia). De novo biosynthesis of triglycerides is also known as the phosphatidic acid pathway, and it is mainly associated with the liver and adipose tissue. All membrane-localized enzymes are coloured dark green in the image. First, dihydroxyacetone phosphate (or glycerone phosphate) from glycolysis is used by the cytosolic enzyme glycerol-3-phosphate dehydrogenase [NAD(+)] to synthesize sn-glycerol 3-phosphate. Second, the mitochondrial outer membrane enzyme glycerol-3-phosphate acyltransferase esterifies an acyl-group to the sn-1 position of sn-glycerol 3-phosphate to form 1-acyl-sn-glycerol 3-phosphate (lysophosphatidic acid or LPA). The next three steps are localized to the endoplasmic reticulum membrane. The enzyme 1-acyl-sn-glycerol-3-phosphate acyltransferase converts LPA into phosphatidic acid (1,2-diacyl-sn-glycerol 3-phosphate) by esterifying an acyl-group to the sn-2 position of the glycerol backbone. Next, magnesium-dependent phosphatidate phosphatase catalyzes the conversion of phosphatidic acid into diacylglycerol. Last, the enzyme diacylglycerol O-acyltransferase synthesizes triacylglycerol from diacylglycerol and a fatty acyl-CoA.

Steps
1. NADH + Dihydroxyacetone phosphate + Hydrogen Ion => NAD + Glycerol 3-phosphate; catalysed by Glycerol-3-phosphate dehydrogenase [NAD(+)], cytoplasmic (Gpd1l)
2. Glycerol 3-phosphate + cis-Vaccenoyl-CoA => Coenzyme A + LPA(18:1(11Z)/0:0); catalysed by Glycerol-3-phosphate acyltransferase 2, mitochondrial (Gpat2)
3. Transport: LPA(18:1(11Z)/0:0) [Mitochondrial Outer Membrane] => LPA(18:1(11Z)/0:0) [Endoplasmic Reticulum Membrane]
4. Stearidonoyl-CoA + LPA(18:1(11Z)/0:0) => Coenzyme A + PA(18:1(11Z)/18:4(6Z,9Z,12Z,15Z)); catalysed by 1-acylglycerol-3-phosphate O-acyltransferase 1
5. Water + PA(18:1(11Z)/18:4(6Z,9Z,12Z,15Z)) => DG(18:1(11Z)/18:4(6Z,9Z,12Z,15Z)/0:0) + Phosphate; catalysed by Lipin 2
6. DG(18:1(11Z)/18:4(6Z,9Z,12Z,15Z)/0:0) + Osbondoyl-CoA => Coenzyme A + TG(18:1(11Z)/18:4(6Z,9Z,12Z,15Z)/22:5(4Z,7Z,10Z,13Z,16Z)); catalysed by Diacylglycerol O-acyltransferase (Dgat1)

Linked pathways
Glycolysis via Dihydroxyacetone phosphate

Proteins
Glycerol-3-phosphate dehydrogenase [NAD(+)] (Gpd1l, D3ZAP9); Glycerol-3-phosphate acyltransferase 2, mitochondrial (Gpat2, D3ZI76); 1-acylglycerol-3-phosphate O-acyltransferase 1; Lipin 2; Diacylglycerol O-acyltransferase 1 (Dgat1, Q9ERM3)

Metabolites
Coenzyme A; DG(18:1(11Z)/18:4(6Z,9Z,12Z,15Z)/0:0); Dihydroxyacetone phosphate; Glycerol 3-phosphate; Hydrogen Ion; LPA(18:1(11Z)/0:0); NAD; NADH; Osbondoyl-CoA; PA(18:1(11Z)/18:4(6Z,9Z,12Z,15Z)); Phosphate; Stearidonoyl-CoA; TG(18:1(11Z)/18:4(6Z,9Z,12Z,15Z)/22:5(4Z,7Z,10Z,13Z,16Z)); Water; cis-Vaccenoyl-CoA